Ether lipid metabolism in Burkholderia sp. CCGE1001
Subsystem of Path2Models BMID000000141256, a genome-scale metabolic model of Burkholderia sp. CCGE1001. It holds 2 reactions and 5 genes.
The model assigns no subsystems; reactions are grouped by the KEGG pathway of their KEGG reaction, so a group may be only a fragment of its pathway. Arrows are two-way because the pipeline did not curate directions.

1. Plasmenylethanolamine ethanolamine phosphohydrolase, EC 3.1.4.3
   H(+) + phosphoethanolamine + 1-O-(alk-1-enyl)-2-O-acylglycerol <-> 1-(alk-1-enyl)-2-acyl-sn-glycero-3-phosphoethanolamine + H2O  (intracellular)
   Genes: BC1001_2398 or BC1001_4067 or BC1001_4425 or BC1001_4573 or BC1001_4712

2. R07384, EC 2.7.8.1
   H(+) + 1-(alk-1-enyl)-2-acyl-sn-glycero-3-phosphoethanolamine + CMP <-> 1-O-(alk-1-enyl)-2-O-acylglycerol + CDP-ethanolamine(1-)  (intracellular)
   Genes: BC1001_2398 or BC1001_4067 or BC1001_4425 or BC1001_4573 or BC1001_4712